# Sulfur Metabolism (Ethanesulfonate) (SMP0438644)

Organism: Escherichia coli SE15
Category: Metabolite Pathway / Metabolic

## Summary
The sulfur metabolism pathway starts in three possible ways. The first is the uptake of sulfate through an active transport reaction via a sulfate transport system containing an ATP-binding protein which hydrolyses ATP. Sulfate is converted by the sulfate adenylyltransferase enzymatic complex to adenosine phosphosulfate through the addition of adenine from a molecule of ATP, along with one phosphate group. Adenosine phosphosulfate is further converted to phoaphoadenosine phosphosulfate through an ATP hydrolysis and dehydrogenation reaction by the adenylyl-sulfate kinase. Phoaphoadenosine phosphosulfate is finally dehydrogenated and converted to sulfite by phosphoadenosine phosphosulfate reductase. This reaction requires magnesium, and adenosine 3',5'-diphosphate is the bi-product. A thioredoxin is also oxidized. Sulfite can also be produced from the dehydrogenation of cyanide along with the conversion of thiosulfate to thiocyanate by the thiosulfate sulfurtransferase enzymatic complex. Sulfite next undergoes a series of reactions that lead to the production of pyruvic acid, which is a precursor for pathways such as gluconeogenesis. The first reaction in this series is the conversion of sulfite to hydrogen sulfide through hygrogenation and the deoxygenation of sulfite to form a water molecule. The reaction is catalyzed by the sulfite reductase [NADPH] flavoprotein alpha and beta components. Siroheme, 4Fe-4S, flavin mononucleotide, and FAD function as cofactors or prosthetic groups. Hydrogen sulfide next undergoes dehydrogenation in a reversible reaction to form L-Cysteine and acetic acid, via the cysteine synthase complex and the coenzyme pyridoxal 5'-phosphate. L-Cysteine is dehydrogenated and converted to 2-aminoacrylic acid (a bronsted acid) and hydrogen sulfide(which may be reused) by a larger enzymatic complex composed of cysteine synthase A/B, protein malY, cystathionine-β-lyase, and tryptophanase, along with the coenzyme pyridoxal 5'-phosphate. 2-aminoacrylic acid isomerizes to 2-iminopropanoate, which along with a water molecule and a hydrogen ion is lastly converted to pyruvic acid and ammonium in a spontaneous fashion. The second possible initial starting point for sulfur metabolism is the import of taurine(an alternate sulfur source) into the cytoplasm via the taurine ABC transporter complex. Taurine, oxoglutaric acid, and oxygen are converted to sulfite by the alpha-ketoglutarate-dependent taurine dioxygenase. Carbon dioxide, succinic acid, and aminoacetaldehyde are bi-products of this reaction. Sulfite next enters pyruvic acid synthesis as already described. The third variant of sulfur metabolism starts with the import of an alkyl sulfate, in this case 1-butanesulfonate, into the cytoplasm via an aliphatic sulfonate ABC transporter complex which hydrolyses ATP. 1-butanesulfonate is dehydrogenated and along with oxygen is converted to sulfite and betaine aldehyde by the FMNH2-dependent alkanesulfonate monooxygenase enzyme. Water and flavin mononucleotide(which is used in a subsequent reaction as a prosthetic group) are also produced. Sulfite is next converted to pyruvic acid by the process already described.

## References
PMID 2185135, PMID 1316900, PMID 9278503, PMID 16738553, PMID 1332767, PMID 8955387, PMID 3045764, PMID 1712397, PMID 9097039, PMID 14672665, PMID 7982894, PMID 9205837